Leaf187 (apachecolab/GEM-Generation-Pipeline): Cell wall biosynthesis
Organism: an organism or community that the file does not name
13 reactions and 13 genes.

reaction | equation | compartment | EC | gene rule | PMID
ETHAAL: Ethanolamine ammonia-lyase | Ethanolamine => Acetaldehyde + Ammonium | cytosol | 4.3.1.7 | - | -
G1PACT: Glucosamine-1-phosphate N-acetyltransferase | Acetyl-CoA + D-Glucosamine 1-phosphate => N-Acetyl-D-glucosamine 1-phosphate + CoA + H+ | cytosol | 2.3.1.157, 2.3.1.4 | WP_023466548.1 | -
PGAMT: Phosphoglucosamine mutase | D-Glucosamine 1-phosphate <=> D-Glucosamine 6-phosphate | cytosol | 5.4.2.10 | WP_023466667.1 | -
UAPGR: UDP-N-acetylenolpyruvoylglucosamine reductase | H+ + NADPH + UDP-N-acetyl-3-O-(1-carboxyvinyl)-D-glucosamine => NADP+ + UDP-N-acetylmuramate | cytosol | 1.3.1.98 | WP_035398835.1 | -
UAMAS: UDP-N-acetylmuramoyl-L-alanine synthetase | L-Alanine + ATP + UDP-N-acetylmuramate => ADP + H+ + Phosphate + UDP-N-acetylmuramoyl-L-alanine | cytosol | 6.3.2.8 | WP_023469075.1 | -
UAMAGS: UDP-N-acetylmuramoyl-L-alanyl-D-glutamate synthetase | ATP + D-Glutamate + UDP-N-acetylmuramoyl-L-alanine => ADP + H+ + Phosphate + UDP-N-acetylmuramoyl-L-alanyl-D-glutamate | cytosol | 6.3.2.9 | WP_035396893.1 | -
UAAGDS: UDP-N-acetylmuramoyl-L-alanyl-D-glutamyl-meso-2,6-diaminopimelate synthetase | Meso-2,6-Diaminoheptanedioate + ATP + UDP-N-acetylmuramoyl-L-alanyl-D-glutamate => ADP + H+ + Phosphate + UDP-N-acetylmuramoyl-L-alanyl-D-gamma-glutamyl-meso-2,6-diaminopimelate | cytosol | 6.3.2.13 | WP_023468673.1 or WP_023469007.1 | -
UGMDDS: UDP-N-acetylmuramoyl-L-alanyl-D-glutamyl-meso-2,6-diaminopimeloyl-D-alanyl-D-alanine synthetase | D-Alanyl-D-alanine + ATP + UDP-N-acetylmuramoyl-L-alanyl-D-gamma-glutamyl-meso-2,6-diaminopimelate => ADP + H+ + Phosphate + UDP-N-acetylmuramoyl-L-alanyl-D-glutamyl-meso-2,6-diaminopimeloyl-D-alanyl-D-alanine | cytosol | 6.3.2.10 | WP_074668418.1 | -
PAPPT3: Phospho-N-acetylmuramoyl-pentapeptide-transferase (meso-2,6-diaminopimelate) | Undecaprenyl phosphate + UDP-N-acetylmuramoyl-L-alanyl-D-glutamyl-meso-2,6-diaminopimeloyl-D-alanyl-D-alanine => Undecaprenyl-diphospho-N-acetylmuramoyl-L-alanyl-D-glutamyl-meso-2,6-diaminopimeloyl-D-alanyl-D-alanine + UMP | cytosol | 2.7.8.13 | WP_023468805.1 | -
UAGPT3: UDP-N-acetylglucosamine-N-acetylmuramyl-(pentapeptide)pyrophosphoryl-undecaprenol N-acetylglucosamine transferase | UDP-N-acetyl-D-glucosamine + Undecaprenyl-diphospho-N-acetylmuramoyl-L-alanyl-D-glutamyl-meso-2,6-diaminopimeloyl-D-alanyl-D-alanine => H+ + Undecaprenyl-diphospho-N-acetylmuramoyl-(N-acetylglucosamine)-L-ala-D-glu-meso-2,6-diaminopimeloyl-D-ala-D-ala + UDP | cytosol | 2.4.1.227 | WP_035396718.1 or WP_055967849.1 | -
UDCPDPS: Undecaprenyl diphosphate synthase | Farnesyl diphosphate + H+ + 8 Isopentenyl diphosphate => 8 Diphosphate + Undecaprenyl diphosphate | cytosol | 2.5.1.31 | WP_023468690.1 | -
UDCPDP: Undecaprenyl-diphosphatase | H_2O + Undecaprenyl diphosphate => H+ + Phosphate + Undecaprenyl phosphate | cytosol | - | WP_023467024.1 | -
UDPDPS: Undecaprenyl-diphosphate synthase | All trans Decaprenyl diphosphate + H+ + Isopentenyl diphosphate => Diphosphate + Undecaprenyl diphosphate | cytosol | - | WP_023468690.1 | -

Genes: WP_023466548.1, WP_023468805.1, WP_023466667.1, WP_023468673.1, WP_023469007.1, WP_035396718.1, WP_055967849.1, WP_035396893.1, WP_023469075.1, WP_035398835.1, WP_023467024.1, WP_023468690.1, WP_074668418.1